tetradecanoate biosynthesis (mitochondria) in an organism or community that the file does not name
Subsystem of LPlantarum (Anna-cell/mimeco), a genome-scale metabolic model of an organism or community that the file does not name. It holds 42 reactions and 10 genes.

1. (3R)-3-Hydroxybutanoyl-[acyl-carrier-protein] hydro-lyase (rxn05329_c0), EC 4.2.1.59, 4.2.1.58, 4.2.1.60, 4.2.1.61
   (R)-3-Hydroxybutanoyl-[acyl-carrier protein] => H2O + But-2-enoyl-[acyl-carrier protein]  (cytosol)
   Genes: WP_003640408.1
   KEGG R04428; MetaNetX MNXR94886

2. 3-hydroxyacyl-[acyl-carrier-protein] dehydratase (n-C4:0) (rxn07981_c0), EC 4.2.1.59, 4.2.1.58, 4.2.1.60, 4.2.1.61
   (R)-3-Hydroxyacyl-[acyl-carrier protein] <=> H2O + But-2-enoyl-[acyl-carrier protein]  (cytosol)
   Genes: WP_003640408.1

3. (3R)-3-Hydroxybutanoyl-[acyl-carrier-protein] hydro-lyase (rxn05330_c0), EC 4.2.1.59, 4.2.1.58, 4.2.1.60, 4.2.1.61
   D-3-Hydroxyhexanoyl-[acp] <=> H2O + (2E)-Hexenoyl-[acp]  (cytosol)
   Genes: WP_003640408.1 or WP_003640707.1
   KEGG R04954; MetaNetX MNXR94887

4. Hexanoyl-[acyl-carrier protein]:oxoacyl- and enoyl-reducing and thioester-hydrolysing) (rxn05357_c0), EC 2.3.1.86, 2.3.1.85
   H+ + NADPH + (2E)-Hexenoyl-[acp] => NADP + Hexanoyl-ACP  (cytosol)
   Genes: WP_003640707.1 or WP_003644338.1
   KEGG R04956; MetaNetX MNXR109247

5. hexanoyl-[acyl-carrier protein]:malonyl-[acyl-carrier-protein] C-acyltransferase (decarboxylating) (rxn05350_c0), EC 2.3.1.179, 2.3.1.41
   H+ + Hexanoyl-ACP + Malonyl-acyl-carrierprotein- => CO2 + 3-oxooctanoyl-acp + ACP  (cytosol)
   Genes: WP_003640409.1 or WP_003640707.1 or WP_003644335.1 or WP_013355225.1
   KEGG R04957; MetaNetX MNXR109248

6. (3R)-3-Hydroxypalmitoyl-[acyl-carrier-protein] hydro-lyase (rxn05332_c0), EC 4.2.1.59, 4.2.1.58, 4.2.1.60, 4.2.1.61
   R-3-hydroxypalmitoyl-acyl-carrierprotein- <=> H2O + (2E)-Hexadecenoyl-[acp]  (cytosol)
   Genes: WP_003640408.1 or WP_003640707.1
   KEGG R04544; MetaNetX MNXR94881

7. trans hexadecenoyl-[acp] reductase (NADPH, B-specific) (rxn08393_c0), EC 1.3.1.10, 1.3.1.104, 1.3.1.39
   H+ + NADPH + (2E)-Hexadecenoyl-[acp] <=> NADP + Palmitoyl-ACP  (cytosol)
   Genes: WP_003644338.1

8. 3-oxoacyl-[acyl-carrier-protein] synthase (n-C18:0) (rxn08001_c0), EC 2.3.1.179, 2.3.1.41
   H+ + Malonyl-acyl-carrierprotein- + Palmitoyl-ACP => CO2 + ACP + 3-Oxooctadecanoyl-[acyl-carrier protein]  (cytosol)
   Genes: WP_003644335.1

9. (3R)-3-Hydroxybutanoyl-[acyl-carrier-protein] hydro-lyase (rxn05333_c0), EC 4.2.1.59, 4.2.1.58, 4.2.1.60, 4.2.1.61
   (R)-3-Hydroxydecanoyl-[acyl-carrier protein] <=> H2O + (2E)-Decenoyl-[acp]  (cytosol)
   Genes: WP_003640408.1 or WP_003640707.1
   KEGG R04535; MetaNetX MNXR94876

10. (3R)-3-Hydroxybutanoyl-[acyl-carrier-protein] hydro-lyase (rxn05334_c0), EC 4.2.1.59, 4.2.1.58, 4.2.1.60, 4.2.1.61
   (R)-3-Hydroxyoctanoyl-[acyl-carrier protein] => H2O + (2E)-Octenoyl-[acp]  (cytosol)
   Genes: WP_003640408.1 or WP_003640707.1
   KEGG R04537; MetaNetX MNXR94888

11. Octanoyl-[acyl-carrier protein]:malonyl-CoA C-acyltransferase(decarboxylating, oxoacyl- and enoyl-reducing and thioester-hydrolysing) (rxn05352_c0), EC 2.3.1.86, 2.3.1.85
   H+ + NADPH + (2E)-Octenoyl-[acp] => NADP + Octanoyl-ACP  (cytosol)
   Genes: WP_003640707.1 or WP_003644338.1
   KEGG R04959; MetaNetX MNXR109250

12. Octanoyl-[acyl-carrier protein]:malonyl-[acyl-carrier-protein] C-acyltransferase (decarboxylating) (rxn05343_c0), EC 2.3.1.179, 2.3.1.41
   H+ + Octanoyl-ACP + Malonyl-acyl-carrierprotein- => CO2 + 3-oxodecanoyl-acp + ACP  (cytosol)
   Genes: WP_003640409.1 or WP_003640707.1 or WP_003644335.1 or WP_013355225.1
   KEGG R04960; MetaNetX MNXR109251

13. fatty-acyl-ACP hydrolase (rxn08438_c0), EC 3.1.2.14
   H2O + Octanoyl-ACP => H+ + ACP + octanoate  (cytosol)
   KEGG R08157; MetaNetX MNXR111734

14. (3R)-3-Hydroxypalmitoyl-[acyl-carrier-protein] hydro-lyase (rxn05335_c0), EC 4.2.1.59, 4.2.1.58, 4.2.1.60, 4.2.1.61
   HMA <=> H2O + (2E)-Tetradecenoyl-[acp]  (cytosol)
   Genes: WP_003640408.1 or WP_003640707.1
   KEGG R04568; MetaNetX MNXR94879

15. Tetradecanoyl-[acyl-carrier protein]:malonyl-[acyl-carrier-protein] C-acyltransferase (decarboxylating) (rxn05344_c0), EC 2.3.1.179, 2.3.1.41
   H+ + Myristoyl-ACP + Malonyl-acyl-carrierprotein- => CO2 + 3-oxohexadecanoyl-acp + ACP  (cytosol)
   Genes: WP_003640409.1 or WP_003640707.1 or WP_003644335.1 or WP_013355225.1
   KEGG R04968; MetaNetX MNXR109257

16. butyryl-[acyl-carrier protein]:malonyl-[acyl-carrier-protein] C-acyltransferase (decarboxylating) (rxn05346_c0), EC 2.3.1.179, 2.3.1.41
   H+ + Butyryl-ACP + Malonyl-acyl-carrierprotein- => CO2 + 3-Oxohexanoyl-[acp] + ACP  (cytosol)
   Genes: WP_003640409.1 or WP_003640707.1 or WP_003644335.1 or WP_013355225.1
   KEGG R04952; MetaNetX MNXR109245

17. Decanoyl-[acyl-carrier protein]:malonyl-[acyl-carrier-protein] C-acyltransferase (decarboxylating) (rxn05348_c0), EC 2.3.1.179, 2.3.1.41
   H+ + Decanoyl-ACP + Malonyl-acyl-carrierprotein- => CO2 + 3-oxododecanoyl-acp + ACP  (cytosol)
   Genes: WP_003640409.1 or WP_003640707.1 or WP_003644335.1 or WP_013355225.1
   KEGG R04963; MetaNetX MNXR109254

18. Dodecanoyl-[acyl-carrier protein]: malonyl-CoA C-acyltransferase(decarboxylating, oxoacyl- and enoyl-reducing and thioester-hydrolysing) (rxn05355_c0), EC 2.3.1.86, 2.3.1.85
   H+ + NADPH + (2E)-Dodecenoyl-[acp] => NADP + Dodecanoyl-ACP  (cytosol)
   Genes: WP_003640707.1 or WP_003644338.1
   KEGG R04725; MetaNetX MNXR109081

19. dodecanoyl-[acyl-carrier-protein]:malonyl-[acyl-carrier-protein] C-acyltransferase (decarboxylating) (rxn05345_c0), EC 2.3.1.179, 2.3.1.41
   H+ + Dodecanoyl-ACP + Malonyl-acyl-carrierprotein- => CO2 + 3-oxotetradecanoyl-acp + ACP  (cytosol)
   Genes: WP_003640409.1 or WP_003640707.1 or WP_003644335.1 or WP_013355225.1
   KEGG R04726; MetaNetX MNXR109082

20. Dodecanoyl-[acyl-carrier-protein] hydrolase (rxn06556_c0), EC 3.1.2.21
   H2O + Dodecanoyl-ACP => H+ + ACP + ddca  (cytosol)
   Genes: WP_003642971.1 or WP_013355989.1 or WP_022638760.1 or WP_062689377.1
   KEGG R04014; MetaNetX MNXR108591

21. Acyl-[acyl-carrier protein]:NADP+ oxidoreductase (A-specific) (rxn05995_c0), EC 1.3.1.10, 1.3.1.104, 1.3.1.39
   H+ + NADPH + trans-2,3-Dehydroacyl-[acyl-carrier protein] => NADP + Acyl-[acyl-carrier protein]  (cytosol)
   Genes: WP_003644338.1
   KEGG R01404; MetaNetX MNXR106971

22. (3R)-3-Hydroxypalmitoyl-[acyl-carrier protein] hydro-lyase (rxn06698_c0), EC 4.2.1.59, 4.2.1.58, 4.2.1.60, 4.2.1.61
   R-3-hydroxypalmitoyl-acyl-carrierprotein- <=> H2O + 2-Hexadecenoyl-[acyl-carrier protein]  (cytosol)
   Genes: WP_003640408.1

23. 3-hydroxyacyl-[acyl-carrier-protein] dehydratase (n-C12:1) (rxn07976_c0), EC 4.2.1.59, 4.2.1.58, 4.2.1.60, 4.2.1.61
   (R)-3-hydroxy-cis-dodec-5-enoyl-[acyl-carrier protein] => H2O + trans-3-cis-5-dodecenoyl-[acyl-carrier protein]  (cytosol)
   Genes: WP_003640408.1

24. 3-hydroxyacyl-[acyl-carrier-protein] dehydratase (n-C14:1) (rxn07977_c0), EC 4.2.1.59, 4.2.1.58, 4.2.1.60, 4.2.1.61
   (R)-3-hydroxy-cis-myristol-7-eoyl-[acyl-carrier protein] => H2O + trans-3-cis-7-myristoleoyl-[acyl-carrier protein]  (cytosol)
   Genes: WP_003640408.1

25. 3-hydroxyacyl-[acyl-carrier-protein] dehydratase (n-C16:1) (rxn07978_c0), EC 4.2.1.59, 4.2.1.58, 4.2.1.60, 4.2.1.61
   (R)-3-hydroxy-cis-palm-9-eoyl-[acyl-carrier protein] => H2O + trans-3-cis-9-palmitoleoyl-[acyl-carrier protein]  (cytosol)
   Genes: WP_003640408.1

26. 3-hydroxyacyl-[acyl-carrier-protein] dehydratase (n-C18:0) (rxn07979_c0), EC 4.2.1.59, 4.2.1.58, 4.2.1.60, 4.2.1.61
   R-3-Hydroxyoctadecanoyl-acyl-carrierprotein- => H2O + trans-octadec-2-enoyl-[acyl-carrier protein]  (cytosol)
   Genes: WP_003640408.1
   KEGG R07764; MetaNetX MNXR94883

27. 3-hydroxyacyl-[acyl-carrier-protein] dehydratase (n-C18:1) (rxn07980_c0), EC 4.2.1.59, 4.2.1.58, 4.2.1.60, 4.2.1.61
   (R)-3-hydroxy-cis-vacc-11-enoyl-[acyl-carrier protein] => H2O + trans-3-cis-11-vacceoyl-[acyl-carrier protein]  (cytosol)
   Genes: WP_003640408.1

28. 3-oxoacyl-[acyl-carrier-protein] synthase (n-C12:1) (rxn07997_c0), EC 2.3.1.179, 2.3.1.41
   H+ + Malonyl-acyl-carrierprotein- + cis-dec-3-enoyl-[acyl-carrier protein] => CO2 + ACP + 3-oxo-cis-dodec-5-enoyl-[acyl-carrier protein]  (cytosol)
   Genes: WP_003644335.1

29. 3-oxoacyl-[acyl-carrier-protein] synthase (n-C14:1) (rxn07998_c0), EC 2.3.1.179, 2.3.1.41
   H+ + Malonyl-acyl-carrierprotein- + cis-dodec-5-enoyl-[acyl-carrier protein] => CO2 + ACP + 3-oxo-cis-myristol-7-eoyl-[acyl-carrier protein]  (cytosol)
   Genes: WP_003644335.1

30. 3-oxoacyl-[acyl-carrier-protein] synthase (n-C16:1) (rxn08000_c0), EC 2.3.1.179, 2.3.1.41
   H+ + Malonyl-acyl-carrierprotein- + Tetradecenoyl-ACP => CO2 + ACP + 3-oxo-cis-palm-9-eoyl-[acyl-carrier protein]  (cytosol)
   Genes: WP_003644335.1

31. 3-oxoacyl-[acyl-carrier-protein] synthase (n-C18:1) (rxn08002_c0), EC 2.3.1.179, 2.3.1.41
   H+ + Malonyl-acyl-carrierprotein- + Hexadecenoyl-ACP => CO2 + ACP + 3-oxo-cis-vacc-11-enoyl-[acyl-carrier protein]  (cytosol)
   Genes: WP_003644335.1

32. fatty-acyl-ACP hydrolase (rxn08433_c0), EC 3.1.2.14
   H2O + Decanoyl-ACP => H+ + ACP + Decanoate  (cytosol)
   KEGG R08158; MetaNetX MNXR111735

33. fatty-acyl-ACP hydrolase (rxn08434_c0), EC 3.1.2.14
   H2O + Myristoyl-ACP => H+ + ACP + Myristic acid  (cytosol)
   KEGG R08159; MetaNetX MNXR111736

34. fatty-acyl-ACP hydrolase (rxn09456_c0), EC 3.1.2.14
   H2O + Octadecanoyl-ACP => H+ + ACP + ocdca  (cytosol)

35. b-ketoacyl synthetase (Iso-C14:0) (rxn13667_c0), EC 2.3.1.179, 2.3.1.41
   12 H+ + 8 NADPH + 4 Malonyl-acyl-carrierprotein- + Iso-C6:0 ACP => 4 H2O + 4 CO2 + 8 NADP + 4 ACP + Iso-C14:0 ACP  (cytosol)
   Genes: WP_003644335.1

36. b-ketoacyl synthetase (Iso-C15:0) (rxn13668_c0), EC 2.3.1.179, 2.3.1.41
   12 H+ + 8 NADPH + 4 Malonyl-acyl-carrierprotein- + Iso-C7:0 ACP => 4 H2O + 4 CO2 + 8 NADP + 4 ACP + iso-C15:0 ACP  (cytosol)
   Genes: WP_003644335.1

37. b-ketoacyl synthetase (C15:0) (rxn13669_c0), EC 2.3.1.179, 2.3.1.41
   15 H+ + 10 NADPH + 5 Malonyl-acyl-carrierprotein- + Fatty Acid (n-C5:0 ACP) => 5 H2O + 5 CO2 + 10 NADP + 5 ACP + pentadecanoyl-ACP (n-C15:0ACP)  (cytosol)
   Genes: WP_003644335.1

38. b-ketoacyl synthetase (Iso-C16:0) (rxn13671_c0), EC 2.3.1.179, 2.3.1.41
   15 H+ + 10 NADPH + 5 Malonyl-acyl-carrierprotein- + Iso-C6:0 ACP => 5 H2O + 5 CO2 + 10 NADP + 5 ACP + Iso-C16:0 ACP  (cytosol)
   Genes: WP_003644335.1

39. b-ketoacyl synthetase (C17:0) (rxn13673_c0), EC 2.3.1.179, 2.3.1.41
   18 H+ + 12 NADPH + 6 Malonyl-acyl-carrierprotein- + Fatty Acid (n-C5:0 ACP) => 6 H2O + 6 CO2 + 12 NADP + 6 ACP + heptadecanoyl-ACP (n-C17:0ACP)  (cytosol)
   Genes: WP_003644335.1

40. MALONYL-ACPDECARBOX-RXN (rxn27984_c0), EC 2.3.1.179, 2.3.1.41
   H+ + Malonyl-acyl-carrierprotein- => CO2 + Acetyl-ACP  (cytosol)
   Genes: WP_003644335.1

41. Acyl-[acyl-carrier-protein]:malonyl-[acyl-carrier-protein] C-acyltransferase (decarboxylating) (rxn05347_c0), EC 2.3.1.179, 2.3.1.41
   H+ + Malonyl-acyl-carrierprotein- + Acetyl-ACP => CO2 + Acetoacetyl-ACP + ACP  (cytosol)
   Genes: WP_003640409.1 or WP_003640707.1 or WP_003644335.1 or WP_013355225.1
   KEGG R04355; MetaNetX MNXR100912

42. RXN-9548 (rxn34724_c0), EC 3.1.2.14
   H2O + Stearoyl-[acyl-carrier protein] => H+ + ACP + ocdca  (cytosol)

Genes: WP_003640408.1, WP_003640707.1, WP_003640409.1, WP_003644335.1, WP_013355225.1, WP_003644338.1, WP_003642971.1, WP_013355989.1, WP_022638760.1, WP_062689377.1